Lactobacillus mali strain ATCC 27304 (Tjmoutinho/Lactobacillus): Propanoate metabolism
Organism: Liquorilactobacillus mali
9 reactions and 15 genes.
The model file names no subsystems; reactions are grouped by the subsystem or pathway that their identifiers have in BiGG, VMH, KEGG or MetaCyc, so a group may be only a fragment of its pathway.

reaction | equation | compartment | EC | gene rule | PMID
(S)-2-Methyl-3-oxopropanoyl-CoA:pyruvate carboxyltransferase | Pyruvate + D-methylmalonyl-CoA <=> Oxaloacetate + Propionyl-CoA | cytosol | 2.1.3.1 | 1618_._3_._peg_._776 | -
Malonyl-CoA:pyruvate carboxytransferase | Pyruvate + Malonyl-CoA <=> Acetyl-CoA + Oxaloacetate | cytosol | 2.1.3.1 | 1618_._3_._peg_._776 | -
propanoyl-CoA:formate C-propanoyltransferase | CoA + 2-Oxobutyrate <=> Formate + Propionyl-CoA | cytosol | 2.3.1.-, 2.3.1.54 | 1618_._3_._peg_._797 | -
propanoyl-CoA:phosphate propanoyltransferase | Phosphate + Propionyl-CoA <=> CoA + Propionyl phosphate | cytosol | 2.3.1.-, 2.3.1.222, 2.3.1.8 | 1618_._3_._peg_._1908 | -
ATP:propanoate phosphotransferase | ATP + Propionate <=> ADP + Propionyl phosphate | cytosol | 2.7.2.1, 2.7.2.15 | 1618_._3_._peg_._1503 or 1618_._3_._peg_._1692 or 1618_._3_._peg_._2364 or 1618_._3_._peg_._286 | -
3-oxopropanoate:NADP+ oxidoreductase (CoA-malonylating) | NADP + CoA + 3-Oxopropanoate <=> NADPH + H+ + Malonyl-CoA | cytosol | 1.2.1.-, 1.2.1.18, 1.2.1.75 | 1618_._3_._peg_._159 | -
(S)-Methylmalonyl-CoA hydrolase | H2O + D-methylmalonyl-CoA <=> CoA + H+ + Methylmalonate | cytosol | 3.1.2.17 | 1618_._3_._peg_._1396 | -
Propane-1,3-diol:NAD+ 1-oxidoreductase | NADH + H+ + Propanal <=> NAD + Optal | cytosol | 1.1.1.1, 1.1.1.202 | 1618_._3_._peg_._1625 or 1618_._3_._peg_._602 or 1618_._3_._peg_._603 | -
2-Hydroxybutyrate:NAD+ oxidoreductase | NAD + 2-Hydroxybutyrate <=> NADH + H+ + 2-Oxobutyrate | cytosol | 1.1.1.27 | 1618_._3_._peg_._1054 or 1618_._3_._peg_._1566 or 1618_._3_._peg_._1609 | -

Genes: 1618_._3_._peg_._776, 1618_._3_._peg_._797, 1618_._3_._peg_._159, 1618_._3_._peg_._1908, 1618_._3_._peg_._1503, 1618_._3_._peg_._1692, 1618_._3_._peg_._2364, 1618_._3_._peg_._286, 1618_._3_._peg_._1396, 1618_._3_._peg_._1625, 1618_._3_._peg_._602, 1618_._3_._peg_._603, 1618_._3_._peg_._1054, 1618_._3_._peg_._1566, 1618_._3_._peg_._1609